Path2Models BMID000000142754: Phosphonate and phosphinate metabolism
Organism: Mycobacterium sp. MOTT36Y
1 reaction and 1 gene.
The model assigns no subsystems; reactions are grouped by the KEGG pathway of their KEGG reaction, so a group may be only a fragment of its pathway. Arrows are two-way because the pipeline did not curate directions.

reaction | equation | compartment | EC | gene rule | PMID
acetyl-CoA:demethylphosphinothricin N-acetyltransferase | H(+) + CoA + N-acetyl demethylphosphinothricin ⇌ acetyl-CoA(4-) + demethyl-phosphinothricin | intracellular | 2.3.1.- | W7S_00485 | -